Lactobacillus plantarum strain SRCM102022 (Tjmoutinho/Lactobacillus): Pentose phosphate pathway
Organism: Lactiplantibacillus plantarum
13 reactions and 20 genes.
The model file names no subsystems; reactions are grouped by the subsystem or pathway that their identifiers have in BiGG, VMH, KEGG or MetaCyc, so a group may be only a fragment of its pathway.

1. ATP:D-ribose 5-phosphotransferase (rxn00772_c), EC 2.7.1.15
   ATP + D-Ribose <-> ADP + H+ + ribose-5-phosphate  (cytosol)
   Genes: 1590_._481_._peg_._1964 or 1590_._481_._peg_._3128

2. ATP:D-ribose-5-phosphate diphosphotransferase (rxn00770_c), EC 2.7.6.1
   ATP + ribose-5-phosphate <-> AMP + H+ + PRPP  (cytosol)
   Genes: 1590_._481_._peg_._1892 or 1590_._481_._peg_._416

3. Sedoheptulose-7-phosphate:D-glyceraldehyde-3-phosphate glycolaldehyde transferase (rxn01200_c), EC 2.2.1.1
   Glyceraldehyde3-phosphate + Sedoheptulose7-phosphate <-> ribose-5-phosphate + D-Xylulose5-phosphate  (cytosol)
   Genes: 1590_._481_._peg_._3014 or 1590_._481_._peg_._927

4. D-Ribose 1,5-phosphomutase (rxn00778_c), EC 5.4.2.2, 5.4.2.7
   Ribose 1-phosphate <-> ribose-5-phosphate  (cytosol)
   Genes: 1590_._481_._peg_._27 or 1590_._481_._peg_._69

5. D-Ribulose-5-phosphate 3-epimerase (rxn01116_c), EC 5.1.3.1
   D-Ribulose5-phosphate <-> D-Xylulose5-phosphate  (cytosol)
   Genes: 1590_._481_._peg_._1367 or 1590_._481_._peg_._1031

6. D-Xylulose 5-phosphate D-glyceraldehyde-3-phosphate-lyase (adding phosphate; acetyl-phosphate-forming) (rxn01187_c), EC 4.1.2.22, 4.1.2.9
   Phosphate + D-Xylulose5-phosphate -> H2O + Glyceraldehyde3-phosphate + Acetylphosphate  (cytosol)
   Genes: 1590_._481_._peg_._2286 or 1590_._481_._peg_._3027

7. sedoheptulose-7-phosphate:D-glyceraldehyde-3-phosphate glyceronetransferase (rxn01333_c), EC 2.2.1.2
   Glyceraldehyde3-phosphate + Sedoheptulose7-phosphate <-> D-fructose-6-phosphate + D-Erythrose4-phosphate  (cytosol)
   Genes: 1590_._481_._peg_._3015 or 1590_._481_._peg_._3087

8. ATP:2-dehydro-3-deoxy-D-gluconate 6-phosphotransferase (rxn01123_c), EC 2.7.1.178, 2.7.1.45
   ATP + 2-keto-3-deoxygluconate <-> ADP + H+ + 2-Keto-3-deoxy-6-phosphogluconate  (cytosol)
   Genes: 1590_._481_._peg_._109

9. Deoxyribokinase (rxn01987_c), EC 2.7.1.15
   ADP + H+ + deoxyribose-5-phosphate <-> ATP + Thyminose  (cytosol)
   Genes: 1590_._481_._peg_._1964 or 1590_._481_._peg_._3128

10. ATP:D-Gluconate 6-phosphotransferase (rxn01275_c), EC 2.7.1.12
   ATP + GLCN <-> ADP + H+ + 6-Phospho-D-gluconate  (cytosol)
   Genes: 1590_._481_._peg_._1082 or 1590_._481_._peg_._1082

11. 6-Phospho-D-gluconate:NADP+ 2-oxidoreductase (decarboxylating) (rxn01115_c), EC 1.1.1.351, 1.1.1.44
   NADP + 6-Phospho-D-gluconate -> NADPH + CO2 + D-Ribulose5-phosphate  (cytosol)
   Genes: 1590_._481_._peg_._1083 or 1590_._481_._peg_._1294

12. beta-D-Glucose-6-phosphate:NADP+ 1-oxoreductase (rxn01975_c), EC 1.1.1.49
   NADP + beta-D-Glucose 6-phosphate <-> NADPH + H+ + 6-phospho-D-glucono-1-5-lactone  (cytosol)
   Genes: 1590_._481_._peg_._2305

13. 6-Phospho-D-glucono-1,5-lactone lactonohydrolase (rxn01476_c), EC 3.1.1.31
   H2O + 6-phospho-D-glucono-1-5-lactone -> H+ + 6-Phospho-D-gluconate  (cytosol)
   Genes: 1590_._481_._peg_._1934